Pathway: Metabolic pathways - Moraxella nasibovis (part 5 of 5)
KEGG pathway mnj01100
Organism: Moraxella nasibovis (Prokaryotes > Bacteria > other Gammaproteobacteria > Moraxella)
Derived from the reference map by orthology, which does not show that the pathway is active here.

Further reactions
- Hydroxyproline <=> L-1-Pyrroline-3-hydroxy-5-carboxylate. Hydroxyproline + NADP+ <=> L-1-Pyrroline-3-hydroxy-5-carboxylate + NADPH + H+ (R03293, EC 1.5.1.2). Catalysed by pyrroline-5-carboxylate reductase: proC.
- UMP <=> UTP. UTP + H2O <=> UMP + Diphosphate (R00662, EC 3.6.1.9, 3.6.1.-). Catalysed by nucleoside triphosphate diphosphatase: mazG; nucleoside triphosphate pyrophosphatase: LU290_08915.
- UMP <=> Uridine. UMP + H2O <=> Uridine + Orthophosphate (R00963, EC 3.1.3.5). Catalysed by 5'-nucleotidase: LU290_08545.
- UMP <=> Uracil. UMP + Diphosphate <=> Uracil + 5-Phospho-alpha-D-ribose 1-diphosphate (R00966, EC 2.4.2.9). Catalysed by uracil phosphoribosyltransferase: upp (LU290_00785).
- Thiamin diphosphate <=> Thiamin monophosphate. Thiamin diphosphate + H2O <=> Thiamin monophosphate + Orthophosphate (R00615, EC 3.6.1.-). Catalysed by ribosome biogenesis GTPase / thiamine phosphate phosphatase: rsgA.
- Thiamin diphosphate <=> Thiamin triphosphate. Thiamin diphosphate + ADP <=> Thiamin triphosphate + AMP (R11319, EC 2.7.4.3). Catalysed by adenylate kinase: adk.
- Inositol 1-phosphate <=> myo-Inositol. Inositol 1-phosphate + H2O <=> myo-Inositol + Orthophosphate (R01185, EC 3.1.3.25). Catalysed by myo-inositol-1(or 4)-monophosphatase: LU290_02285.
- Menaquinone <=> Menaquinol. Menaquinone + H+ + NADH <=> Menaquinol + NAD+ (R02964, EC 1.6.5.2). Catalysed by NAD(P)H dehydrogenase (quinone): wrbA (LU290_09035).
- 2-Polyprenyl-6-methoxyphenol <=> 2-Polyprenyl-6-methoxy-1,4-benzoquinone. 2-Polyprenyl-6-methoxyphenol + Oxygen <=> 2-Polyprenyl-6-methoxy-1,4-benzoquinone + H2O (R08773, EC 1.14.13.-). Catalysed by 2-octaprenyl-6-methoxyphenol hydroxylase: LU290_02780.
- 2-Polyprenyl-6-methoxy-1,4-benzoquinone <=> 2-Polyprenyl-3-methyl-6-methoxy-1,4-benzoquinone. 2-Polyprenyl-6-methoxy-1,4-benzoquinone + S-Adenosyl-L-methionine <=> 2-Polyprenyl-3-methyl-6-methoxy-1,4-benzoquinone + S-Adenosyl-L-homocysteine (R08774). Catalysed by demethylmenaquinone methyltransferase / 2-methoxy-6-polyprenyl-1,4-benzoquinol methylase: ubiE.
- Links Ubiquinol and Ubiquinone. 2 Ubiquinol + Oxygen + 4 H+ <=> 2 Ubiquinone + 2 H2O + 4 H+ (R11325, EC 7.1.1.7). Catalysed by cytochrome bd ubiquinol oxidase subunit I: LU290_03595; cytochrome bd ubiquinol oxidase subunit II: cydB (LU290_03600).
- meso-2,6-Diaminoheptanedioate <=> UDP-N-acetylmuramoyl-L-alanyl-gamma-D-glutamyl-meso-2,6-diaminopimelate. ATP + UDP-N-acetylmuramoyl-L-alanyl-D-glutamate + meso-2,6-Diaminoheptanedioate <=> ADP + Orthophosphate + UDP-N-acetylmuramoyl-L-alanyl-gamma-D-glutamyl-meso-2,6-diaminopimelate (R02788, EC 6.3.2.13). Catalysed by UDP-N-acetylmuramoyl-L-alanyl-D-glutamate--2,6-diaminopimelate ligase: LU290_09545.
- UDP-N-acetylmuramoyl-L-alanyl-gamma-D-glutamyl-meso-2,6-diaminopimelate <=> UDP-N-acetylmuramoyl-L-alanyl-D-glutamyl-6-carboxy-L-lysyl-D-alanyl-D-alanine. ATP + UDP-N-acetylmuramoyl-L-alanyl-gamma-D-glutamyl-meso-2,6-diaminopimelate + D-Alanyl-D-alanine <=> ADP + Orthophosphate + UDP-N-acetylmuramoyl-L-alanyl-D-glutamyl-6-carboxy-L-lysyl-D-alanyl-D-alanine (R04617, EC 6.3.2.10). Catalysed by UDP-N-acetylmuramoyl-tripeptide--D-alanyl-D-alanine ligase: LU290_09525.
- UDP-N-acetylmuramoyl-L-alanyl-D-glutamyl-6-carboxy-L-lysyl-D-alanyl-D-alanine <=> Undecaprenyl-diphospho-N-acetylmuramoyl-L-alanyl-D-glutamyl-meso-2,6-diaminopimeloyl-D-alanyl-D-alanine. UDP-N-acetylmuramoyl-L-alanyl-D-glutamyl-6-carboxy-L-lysyl-D-alanyl-D-alanine + di-trans,poly-cis-Undecaprenyl phosphate <=> UMP + Undecaprenyl-diphospho-N-acetylmuramoyl-L-alanyl-D-glutamyl-meso-2,6-diaminopimeloyl-D-alanyl-D-alanine (R05630, EC 2.7.8.13). Catalysed by phospho-N-acetylmuramoyl-pentapeptide-transferase: mraY (LU290_09520).
- Undecaprenyl-diphospho-N-acetylmuramoyl-L-alanyl-D-glutamyl-meso-2,6-diaminopimeloyl-D-alanyl-D-alanine <=> Undecaprenyl-diphospho-N-acetylmuramoyl-(N-acetylglucosamine)-L-alanyl-D-glutamyl-meso-2,6-diaminopimeloyl-D-alanyl-D-alanine. Undecaprenyl-diphospho-N-acetylmuramoyl-L-alanyl-D-glutamyl-meso-2,6-diaminopimeloyl-D-alanyl-D-alanine + UDP-N-acetyl-alpha-D-glucosamine <=> Undecaprenyl-diphospho-N-acetylmuramoyl-(N-acetylglucosamine)-L-alanyl-D-glutamyl-meso-2,6-diaminopimeloyl-D-alanyl-D-alanine + UDP (R05032, EC 2.4.1.227). Catalysed by UDP-N-acetylglucosamine--N-acetylmuramyl-(pentapeptide) pyrophosphoryl-undecaprenol N-acetylglucosamine transferase: murG (LU290_01970).
- UDP-glucose <=> D-Glucose 1-phosphate. UDP-glucose + H2O <=> UMP + D-Glucose 1-phosphate (R00287, EC 3.6.1.9). Catalysed by nucleoside triphosphate diphosphatase: mazG.
- O-Succinyl-L-homoserine <=> L-Homocysteine. O-Succinyl-L-homoserine + Hydrogen sulfide <=> L-Homocysteine + Succinate (R01288, EC 2.5.1.-). Catalysed by O-succinylhomoserine sulfhydrylase: LU290_04475.
- Toluate <=> cis-1,2-Dihydroxy-4-methylcyclohexa-3,5-diene-1-carboxylate. Toluate + Oxygen + NADPH + H+ <=> cis-1,2-Dihydroxy-4-methylcyclohexa-3,5-diene-1-carboxylate + NADP+ (R05291, EC 1.14.12.-). Catalysed by benzoate/toluate 1,2-dioxygenase subunit alpha: benA; benzoate/toluate 1,2-dioxygenase subunit beta: benB; benzoate/toluate 1,2-dioxygenase reductase component: LU290_09625.
- cis-1,2-Dihydroxy-4-methylcyclohexa-3,5-diene-1-carboxylate <=> 4-Methylcatechol. cis-1,2-Dihydroxy-4-methylcyclohexa-3,5-diene-1-carboxylate + NADP+ <=> 4-Methylcatechol + CO2 + NADPH + H+ (R05293, EC 1.3.1.67). Catalysed by dihydroxycyclohexadiene carboxylate dehydrogenase: LU290_09610.
- 3-Hydroxyanthranilate <=> Cinnavalininate. 2 3-Hydroxyanthranilate + 4 Oxygen <=> Cinnavalininate + 2 Superoxide + 2 Hydrogen peroxide + 2 H+ (R02670, EC 1.11.1.21, 1.11.1.6). Catalysed by catalase: LU290_08700; catalase-peroxidase: katG.
- Nicotinate D-ribonucleotide <=> Nicotinate. Nicotinate D-ribonucleotide + Diphosphate + ADP + Orthophosphate <=> Nicotinate + 5-Phospho-alpha-D-ribose 1-diphosphate + ATP + H2O + H+ (R01724, EC 6.3.4.21). Catalysed by nicotinate phosphoribosyltransferase: pncB (LU290_04375).
- Nicotinate <=> Nicotinamide. Nicotinamide + H2O <=> Nicotinate + Ammonia (R01268, EC 3.5.1.19). Catalysed by nicotinamidase/pyrazinamidase: LU290_06850.
- Nicotinate D-ribonucleotide <=> Deamino-NAD+. Deamino-NAD+ + H2O <=> AMP + Nicotinate D-ribonucleotide (R03004, EC 3.6.1.22, 3.6.1.9). Catalysed by NAD+ diphosphatase: nudC (LU290_05745); nucleoside triphosphate diphosphatase: mazG.
- Nicotinate D-ribonucleotide <=> Nicotinate D-ribonucleoside. Nicotinate D-ribonucleotide + H2O <=> Nicotinate D-ribonucleoside + Orthophosphate (R03346, EC 3.1.3.5). Catalysed by 5'-nucleotidase: LU290_08545.
- NAD+ <=> NADP+. ATP + NAD+ <=> ADP + NADP+ (R00104, EC 2.7.1.23). Catalysed by NAD+ kinase: LU290_02400.
- NAD+ <=> NADP+. NADPH + NAD+ <=> NADP+ + NADH (R00112, EC 1.6.1.1). Catalysed by NAD(P) transhydrogenase: sthA (LU290_03970).
- dGDP <=> dGMP. ATP + dGMP <=> ADP + dGDP (R02090, EC 2.7.4.8). Catalysed by guanylate kinase: gmk.
- dCDP <=> dCMP. ATP + dCMP <=> ADP + dCDP (R01665, EC 2.7.4.25). Catalysed by CMP/dCMP kinase: cmk.
- L-Alanine <=> D-Alanine (R00401, EC 5.1.1.1). Catalysed by alanine racemase: alr (LU290_04610).
- (1R,6S)-1,6-Dihydroxycyclohexa-2,4-diene-1-carboxylate <=> Benzoate. Benzoate + NADPH + H+ + Oxygen <=> (1R,6S)-1,6-Dihydroxycyclohexa-2,4-diene-1-carboxylate + NADP+ (R05622, EC 1.14.12.10). Catalysed by benzoate/toluate 1,2-dioxygenase subunit alpha: benA; benzoate/toluate 1,2-dioxygenase subunit beta: benB; benzoate/toluate 1,2-dioxygenase reductase component: LU290_09625.
- L-Arginine <=> D-Arginine (R00567, EC 5.1.1.10). Catalysed by amino-acid racemase: alr.
- Indole <=> L-Tryptophan. L-Serine + Indole <=> L-Tryptophan + H2O (R00674, EC 4.2.1.20). Catalysed by tryptophan synthase alpha chain: trpA; tryptophan synthase beta chain: trpB.
- Pyridoxal phosphate <=> Pyridoxamine phosphate. Pyridoxamine phosphate + H2O + Oxygen <=> Pyridoxal phosphate + Ammonia + Hydrogen peroxide (R00277, EC 1.4.3.5). Catalysed by pyridoxamine 5'-phosphate oxidase: pdxH.
- O-Phospho-L-serine <=> L-Cysteine. O-Phospho-L-serine + Hydrogen sulfide <=> L-Cysteine + Orthophosphate (R07274, EC 2.5.1.47). Catalysed by cysteine synthase: cysK.
- Thiamine <=> 5-(2-Hydroxyethyl)-4-methylthiazole + 4-Amino-5-hydroxymethyl-2-methylpyrimidine. Thiamine + H2O <=> 4-Amino-5-hydroxymethyl-2-methylpyrimidine + 5-(2-Hydroxyethyl)-4-methylthiazole + H+ (R02133, EC 3.5.99.2). Catalysed by thiaminase (transcriptional activator TenA): tenA (LU290_09750).
- 4-Amino-5-aminomethyl-2-methylpyrimidine <=> 4-Amino-5-hydroxymethyl-2-methylpyrimidine. 4-Amino-5-aminomethyl-2-methylpyrimidine + H2O <=> 4-Amino-5-hydroxymethyl-2-methylpyrimidine + Ammonia (R09993, EC 3.5.99.2). Catalysed by thiaminase (transcriptional activator TenA): tenA.
- dTTP <=> dTMP. dTTP + H2O <=> dTMP + Diphosphate (R11323, EC 3.6.1.9, 3.6.1.-). Catalysed by nucleoside triphosphate diphosphatase: mazG; nucleoside triphosphate pyrophosphatase: LU290_08915.
- Thymidine <=> dTMP. dTMP + H2O <=> Thymidine + Orthophosphate (R01569, EC 3.1.3.5). Catalysed by 5'-nucleotidase: LU290_08545.
- 3-Hydroxypimeloyl-CoA <=> 3-Oxopimeloyl-CoA. 3-Hydroxypimeloyl-CoA + NAD+ <=> 3-Oxopimeloyl-CoA + NADH + H+ (R05305, EC 1.1.1.35). Catalysed by 3-hydroxyacyl-CoA dehydrogenase / enoyl-CoA hydratase / 3-hydroxybutyryl-CoA epimerase / enoyl-CoA isomerase: fadB.
- 3-Oxopimeloyl-CoA <=> Glutaryl-CoA. 3-Oxopimeloyl-CoA + CoA <=> Glutaryl-CoA + Acetyl-CoA (R05586, EC 2.3.1.16). Catalysed by acetyl-CoA acyltransferase: fadA.
- Biotin <=> Biotinyl-5'-AMP. ATP + Biotin <=> Diphosphate + Biotinyl-5'-AMP (R01074, EC 6.3.4.15). Catalysed by BirA family transcriptional regulator, biotin operon repressor / biotin---[acetyl-CoA-carboxylase] ligase: LU290_07935.
- Biotinyl-5'-AMP <=> Holo-[carboxylase]. Biotinyl-5'-AMP + Apo-[carboxylase] <=> AMP + Holo-[carboxylase] (R05145, EC 6.3.4.15). Catalysed by BirA family transcriptional regulator, biotin operon repressor / biotin---[acetyl-CoA-carboxylase] ligase: LU290_07935.
- HCO3- <=> CO2. HCO3- + H+ <=> CO2 + H2O (R10092, EC 4.2.1.1). Catalysed by carbonic anhydrase: LU290_01800, LU290_02065.
- 7,8-Dihydrobiopterin <=> Biopterin. 7,8-Dihydrobiopterin + NADP+ <=> Biopterin + NADPH + H+ (R12644, EC 1.5.1.33). Catalysed by pteridine reductase: LU290_02580.
- Tetrahydrobiopterin <=> Biopterin. Tetrahydrobiopterin + 2 NADP+ <=> Biopterin + 2 NADPH + 2 H+ (R01812, EC 1.5.1.33). Catalysed by pteridine reductase: LU290_02580.
- 4a-Hydroxytetrahydrobiopterin <=> Dihydrobiopterin. 4a-Hydroxytetrahydrobiopterin <=> Dihydrobiopterin + H2O (R04734, EC 4.2.1.96). Catalysed by 4a-hydroxytetrahydrobiopterin dehydratase: LU290_09745.
- Tetrahydrobiopterin <=> 7,8-Dihydrobiopterin. Tetrahydrobiopterin + NADP+ <=> 7,8-Dihydrobiopterin + NADPH + H+ (R11765, EC 1.5.1.3, 1.5.1.33). Catalysed by dihydrofolate reductase: LU290_07975; pteridine reductase: LU290_02580.
- O-Acetyl-L-serine <=> S-Sulfo-L-cysteine. O-Acetyl-L-serine + Thiosulfate <=> S-Sulfo-L-cysteine + Acetate (R03132, EC 2.5.1.144). Catalysed by S-sulfo-L-cysteine synthase (O-acetyl-L-serine-dependent): cysM (LU290_09850).
- L-2,4-Diaminobutanoate <=> 1,3-Diaminopropane. L-2,4-Diaminobutanoate <=> 1,3-Diaminopropane + CO2 (R07650, EC 4.1.1.86). Catalysed by L-2,4-diaminobutyrate decarboxylase: LU290_07420.
- S-(Hydroxymethyl)glutathione <=> S-Formylglutathione. S-(Hydroxymethyl)glutathione + NAD+ <=> S-Formylglutathione + NADH + H+ (R06983, EC 1.1.1.284). Catalysed by S-(hydroxymethyl)glutathione dehydrogenase / alcohol dehydrogenase: LU290_00830.
- S-Formylglutathione <=> Formate. S-Formylglutathione + H2O <=> Formate + Glutathione (R00527, EC 3.1.2.12). Catalysed by S-formylglutathione hydrolase: fghA (LU290_00825).
- Propanoate <=> Propanoyl phosphate. ATP + Propanoate <=> ADP + Propanoyl phosphate (R01353, EC 2.7.2.1). Catalysed by acetate kinase: LU290_02225.
- myo-Inositol 4-phosphate <=> myo-Inositol. myo-Inositol 4-phosphate + H2O <=> myo-Inositol + Orthophosphate (R01186, EC 3.1.3.25). Catalysed by myo-inositol-1(or 4)-monophosphatase: LU290_02285.
- 3,4-Dihydroxymandelaldehyde <=> 3,4-Dihydroxyphenylethyleneglycol. 3,4-Dihydroxyphenylethyleneglycol + NAD+ <=> 3,4-Dihydroxymandelaldehyde + NADH + H+ (R04880, EC 1.1.1.1). Catalysed by S-(hydroxymethyl)glutathione dehydrogenase / alcohol dehydrogenase: LU290_00830.
- L-Glutamate 5-semialdehyde <=> L-Glutamate. L-Glutamate 5-semialdehyde + NAD+ + H2O <=> L-Glutamate + NADH + H+ (R00245, EC 1.2.1.88). Catalysed by RHH-type transcriptional regulator, proline utilization regulon repressor / proline dehydrogenase / delta 1-pyrroline-5-carboxylate dehydrogenase: putA.
- UDP-L-arabinose <=> UDP-L-arabinofuranose (R09009, EC 5.4.99.9). Catalysed by UDP-galactopyranose mutase: glf.
- sn-Glycerol 3-phosphate <=> Glycerone phosphate. sn-Glycerol 3-phosphate + NAD+ <=> Glycerone phosphate + NADH + H+ (R00842, EC 1.1.1.94). Catalysed by glycerol-3-phosphate dehydrogenase (NAD(P)+): LU290_06200.
- sn-Glycerol 3-phosphate <=> Glycerone phosphate. sn-Glycerol 3-phosphate + NADP+ <=> Glycerone phosphate + NADPH + H+ (R00844, EC 1.1.1.94). Catalysed by glycerol-3-phosphate dehydrogenase (NAD(P)+): LU290_06200.
- 1,2-Diacyl-sn-glycerol <=> Phosphatidate. ATP + 1,2-Diacyl-sn-glycerol <=> ADP + Phosphatidate (R02240, EC 2.7.1.107). Catalysed by diacylglycerol kinase (ATP): LU290_01100.
- CDP-diacylglycerol <=> Phosphatidylglycerophosphate. CDP-diacylglycerol + sn-Glycerol 3-phosphate <=> CMP + Phosphatidylglycerophosphate (R01801, EC 2.7.8.5). Catalysed by CDP-diacylglycerol---glycerol-3-phosphate 3-phosphatidyltransferase: pgsA (LU290_00970).
- Cardiolipin <=> Phosphatidylglycerol. Phosphatidylglycerol + Phosphatidylethanolamine <=> Cardiolipin + Ethanolamine (R11062, EC 2.7.8.-). Catalysed by cardiolipin synthase C: family.
- D-Glucose 6-phosphate <=> D-Fructose 6-phosphate (R00771, EC 5.3.1.9). Catalysed by glucose-6-phosphate isomerase: pgi.
- Cys-Gly <=> Glycine + L-Cysteine. Cys-Gly + H2O <=> L-Cysteine + Glycine (R00899, EC 3.4.11.1, 3.4.11.2, 3.4.13.-). Catalysed by leucyl aminopeptidase: LU290_00265; aminopeptidase N: pepN (LU290_08040); dipeptidase D: LU290_01245.
- Glutathione <=> R-S-Glutathione. RX + Glutathione <=> Halide + R-S-Glutathione (R03522, EC 2.5.1.18). Catalysed by glutathione S-transferase: LU290_06095.
- R-S-Cysteinylglycine <=> S-Substituted L-cysteine. R-S-Cysteinylglycine + H2O <=> S-Substituted L-cysteine + Glycine (R04951, EC 3.4.11.1, 3.4.11.2, 3.4.13.-). Catalysed by leucyl aminopeptidase: LU290_00265; aminopeptidase N: pepN; dipeptidase D: LU290_01245.
- Glutathione disulfide <=> Glutathione. 2 Glutathione + NADP+ <=> Glutathione disulfide + NADPH + H+ (R00115, EC 1.8.1.7). Catalysed by glutathione reductase (NADPH): gorA (LU290_01230).
- Glutathione disulfide <=> Glutathione. Hydrogen peroxide + 2 Glutathione <=> Glutathione disulfide + 2 H2O (R00274, EC 1.11.1.9). Catalysed by glutathione peroxidase: LU290_03935.
- Nitroalkane <=> Nitrite. Ethylnitronate + Oxygen + Reduced FMN <=> Acetaldehyde + Nitrite + FMN + H2O (R00025, EC 1.13.12.16). Catalysed by nitronate monooxygenase: LU290_08270.
- L-Asparagine <=> L-Aspartate. L-Asparagine + H2O <=> L-Aspartate + Ammonia (R00485, EC 3.5.1.1). Catalysed by L-asparaginase: LU290_03725.
- ITP <=> IMP. ITP + H2O <=> IMP + Diphosphate (R00720, EC 3.6.1.66). Catalysed by XTP/dITP diphosphohydrolase: rdgB; nucleoside triphosphate diphosphatase: mazG.
- ITP <=> IDP. ATP + IDP <=> ADP + ITP (R00722, EC 2.7.4.6). Catalysed by nucleoside-diphosphate kinase: ndk.
- Ethanol <=> Acetaldehyde. Ethanol + NAD+ <=> Acetaldehyde + NADH + H+ (R00754, EC 1.1.1.1). Catalysed by S-(hydroxymethyl)glutathione dehydrogenase / alcohol dehydrogenase: LU290_00830.
- Acyl-[acyl-carrier protein] <=> trans-2,3-Dehydroacyl-[acyl-carrier protein]. Acyl-[acyl-carrier protein] + NADP+ <=> trans-2,3-Dehydroacyl-[acyl-carrier protein] + NADPH + H+ (R01404, EC 1.3.1.10). Catalysed by enoyl-[acyl-carrier protein] reductase I: LU290_03885.
- Deoxycytidine <=> dCMP. dCMP + H2O <=> Deoxycytidine + Orthophosphate (R01664, EC 3.1.3.5). Catalysed by 5'-nucleotidase: LU290_08545.
- Pyridoxal <=> Pyridoxamine. Pyridoxamine + H2O + Oxygen <=> Pyridoxal + Ammonia + Hydrogen peroxide (R01710, EC 1.4.3.5). Catalysed by pyridoxamine 5'-phosphate oxidase: pdxH.
- Pyridoxal <=> Pyridoxine. Pyridoxine + Oxygen <=> Pyridoxal + Hydrogen peroxide (R01711, EC 1.4.3.5). Catalysed by pyridoxamine 5'-phosphate oxidase: pdxH.
- (R)-S-Lactoylglutathione <=> (R)-Lactate. (R)-S-Lactoylglutathione + H2O <=> Glutathione + (R)-Lactate (R01736, EC 3.1.2.6). Catalysed by hydroxyacylglutathione hydrolase: gloB (LU290_05720).
- O-Acetyl-L-homoserine <=> L-Homoserine. Acetyl-CoA + L-Homoserine <=> CoA + O-Acetyl-L-homoserine (R01776, EC 2.3.1.31). Catalysed by homoserine O-acetyltransferase/O-succinyltransferase: LU290_07400.
- Nicotinamide-beta-riboside <=> Nicotinamide D-ribonucleotide. Nicotinamide D-ribonucleotide + H2O <=> Nicotinamide-beta-riboside + Orthophosphate (R02323, EC 3.1.3.5). Catalysed by 5'-nucleotidase: LU290_08545.
- Nicotinamide D-ribonucleotide <=> NAD+. NAD+ + H2O <=> AMP + Nicotinamide D-ribonucleotide (R00103, EC 3.6.1.22, 3.6.1.9). Catalysed by NAD+ diphosphatase: nudC; nucleoside triphosphate diphosphatase: mazG.
- Nicotinamide D-ribonucleotide <=> NAD+. ATP + Nicotinamide D-ribonucleotide <=> Diphosphate + NAD+ (R00137, EC 2.7.7.1, 2.7.7.18). Catalysed by nicotinate-nucleotide adenylyltransferase: LU290_09335; HTH-type transcriptional regulator, transcriptional repressor of NAD biosynthesis genes: nadR; bifunctional NMN adenylyltransferase/nudix hydrolase: LU290_09825.
- Nicotinamide-beta-riboside <=> Nicotinamide D-ribonucleotide. ATP + Nicotinamide-beta-riboside <=> ADP + Nicotinamide D-ribonucleotide (R02324, EC 2.7.1.22). Catalysed by HTH-type transcriptional regulator, transcriptional repressor of NAD biosynthesis genes: nadR.
- Deoxyuridine <=> dUMP. dUMP + H2O <=> Deoxyuridine + Orthophosphate (R02102, EC 3.1.3.5). Catalysed by 5'-nucleotidase: LU290_08545.
- (R)-S-Lactoylglutathione <=> Methylglyoxal. (R)-S-Lactoylglutathione <=> Glutathione + Methylglyoxal (R02530, EC 4.4.1.5). Catalysed by lactoylglutathione lyase: gloA (LU290_01805).
- beta-D-Fructose 6-phosphate <=> alpha-D-Glucose 6-phosphate. alpha-D-Glucose 6-phosphate <=> beta-D-Fructose 6-phosphate (R02740, EC 5.3.1.9). Catalysed by glucose-6-phosphate isomerase: pgi.
- 3-Oxoacyl-[acyl-carrier protein] <=> (3R)-3-Hydroxyacyl-[acyl-carrier protein]. (3R)-3-Hydroxyacyl-[acyl-carrier protein] + NADP+ <=> 3-Oxoacyl-[acyl-carrier protein] + NADPH + H+ (R02767, EC 1.1.1.100). Catalysed by 3-oxoacyl-[acyl-carrier protein] reductase: LU290_04705, fabG.
- (3R)-3-Hydroxyacyl-[acyl-carrier protein] <=> trans-2,3-Dehydroacyl-[acyl-carrier protein]. (3R)-3-Hydroxyacyl-[acyl-carrier protein] <=> trans-2,3-Dehydroacyl-[acyl-carrier protein] + H2O (R10208, EC 4.2.1.59). Catalysed by 3-hydroxyacyl-[acyl-carrier-protein] dehydratase: fabZ.
- UDP-N-acetylmuramoyl-L-alanine <=> UDP-N-acetylmuramoyl-L-alanyl-D-glutamate. ATP + UDP-N-acetylmuramoyl-L-alanine + D-Glutamate <=> ADP + Orthophosphate + UDP-N-acetylmuramoyl-L-alanyl-D-glutamate (R02783, EC 6.3.2.9). Catalysed by UDP-N-acetylmuramoylalanine--D-glutamate ligase: murD (LU290_01540).
- UDP-N-acetylmuramoyl-L-alanyl-gamma-D-glutamyl-L-lysine <=> UDPMurNAc(oyl-L-Ala-D-gamma-Glu-L-Lys-D-Ala-D-Ala). ATP + UDP-N-acetylmuramoyl-L-alanyl-gamma-D-glutamyl-L-lysine + D-Alanyl-D-alanine <=> ADP + Orthophosphate + UDPMurNAc(oyl-L-Ala-D-gamma-Glu-L-Lys-D-Ala-D-Ala) (R04573, EC 6.3.2.10). Catalysed by UDP-N-acetylmuramoyl-tripeptide--D-alanyl-D-alanine ligase: LU290_09525.
- UDPMurNAc(oyl-L-Ala-D-gamma-Glu-L-Lys-D-Ala-D-Ala) <=> MurAc(oyl-L-Ala-D-gamma-Glu-L-Lys-D-Ala-D-Ala)-diphospho-undecaprenol. UDPMurNAc(oyl-L-Ala-D-gamma-Glu-L-Lys-D-Ala-D-Ala) + di-trans,poly-cis-Undecaprenyl phosphate <=> UMP + MurAc(oyl-L-Ala-D-gamma-Glu-L-Lys-D-Ala-D-Ala)-diphospho-undecaprenol (R05629, EC 2.7.8.13). Catalysed by phospho-N-acetylmuramoyl-pentapeptide-transferase: mraY.
- MurAc(oyl-L-Ala-D-gamma-Glu-L-Lys-D-Ala-D-Ala)-diphospho-undecaprenol <=> Undecaprenyl-diphospho-N-acetylmuramoyl-(N-acetylglucosamine)-L-alanyl-gamma-D-glutamyl-L-lysyl-D-alanyl-D-alanine. MurAc(oyl-L-Ala-D-gamma-Glu-L-Lys-D-Ala-D-Ala)-diphospho-undecaprenol + UDP-N-acetyl-alpha-D-glucosamine <=> Undecaprenyl-diphospho-N-acetylmuramoyl-(N-acetylglucosamine)-L-alanyl-gamma-D-glutamyl-L-lysyl-D-alanyl-D-alanine + UDP (R05662, EC 2.4.1.227). Catalysed by UDP-N-acetylglucosamine--N-acetylmuramyl-(pentapeptide) pyrophosphoryl-undecaprenol N-acetylglucosamine transferase: murG.
- XTP <=> Xanthosine 5'-phosphate. XTP + H2O <=> Xanthosine 5'-phosphate + Diphosphate (R02720, EC 3.6.1.66). Catalysed by XTP/dITP diphosphohydrolase: rdgB.
- Pantetheine <=> Pantetheine 4'-phosphate. ATP + Pantetheine <=> ADP + Pantetheine 4'-phosphate (R02971, EC 2.7.1.33). Catalysed by type III pantothenate kinase: LU290_07940.
- UDP-N-acetylmuramoyl-L-alanine <=> UDP-N-acetylmuramate. ATP + UDP-N-acetylmuramate + L-Alanine <=> ADP + Orthophosphate + UDP-N-acetylmuramoyl-L-alanine (R03193, EC 6.3.2.8). Catalysed by UDP-N-acetylmuramate--alanine ligase: murC (LU290_01990).
- Carbamate <=> Carbamoyl phosphate. ATP + Carbamate <=> ADP + Carbamoyl phosphate (R01395, EC 6.3.5.5). Catalysed by carbamoyl-phosphate synthase large subunit: carB; carbamoyl-phosphate synthase small subunit: carA.
- Glutaminyl-tRNA <=> L-Glutamine. ATP + L-Glutamine + tRNA(Gln) <=> AMP + Diphosphate + Glutaminyl-tRNA (R03652, EC 6.1.1.18). Catalysed by glutaminyl-tRNA synthetase: LU290_02930.
- Phylloquinone <=> Phylloquinol. Phylloquinone + NADH + H+ <=> Phylloquinol + NAD+ (R03816, EC 1.6.5.2). Catalysed by NAD(P)H dehydrogenase (quinone): wrbA.
- Glutaminyl-tRNA <=> L-Glutamyl-tRNA(Gln). Glutaminyl-tRNA + L-Glutamate + Orthophosphate + ADP <=> L-Glutamyl-tRNA(Gln) + L-Glutamine + ATP + H2O (R03905, EC 6.3.5.7). Catalysed by aspartyl-tRNA(Asn)/glutamyl-tRNA(Gln) amidotransferase subunit A: gatA (LU290_08940); aspartyl-tRNA(Asn)/glutamyl-tRNA(Gln) amidotransferase subunit B: gatB (LU290_08950); aspartyl-tRNA(Asn)/glutamyl-tRNA(Gln) amidotransferase subunit C: gatC (LU290_08935).
- 3-Hydroxyisovaleryl-CoA <=> 3-Methylcrotonyl-CoA. 3-Hydroxyisovaleryl-CoA <=> 3-Methylcrotonyl-CoA + H2O (R04137, EC 4.2.1.17). Catalysed by 3-hydroxyacyl-CoA dehydrogenase / enoyl-CoA hydratase / 3-hydroxybutyryl-CoA epimerase / enoyl-CoA isomerase: fadB.
- (2S,3S)-3-Hydroxy-2-methylbutanoyl-CoA <=> 2-Methylacetoacetyl-CoA. (2S,3S)-3-Hydroxy-2-methylbutanoyl-CoA + NAD+ <=> 2-Methylacetoacetyl-CoA + NADH + H+ (R04203, EC 1.1.1.35). Catalysed by 3-hydroxyacyl-CoA dehydrogenase / enoyl-CoA hydratase / 3-hydroxybutyryl-CoA epimerase / enoyl-CoA isomerase: fadB.
- (2S,3S)-3-Hydroxy-2-methylbutanoyl-CoA <=> 2-Methylbut-2-enoyl-CoA. (2S,3S)-3-Hydroxy-2-methylbutanoyl-CoA <=> 2-Methylbut-2-enoyl-CoA + H2O (R04204, EC 4.2.1.17). Catalysed by 3-hydroxyacyl-CoA dehydrogenase / enoyl-CoA hydratase / 3-hydroxybutyryl-CoA epimerase / enoyl-CoA isomerase: fadB.
- Selenohomocysteine <=> L-Selenomethionine. Selenohomocysteine + 5-Methyltetrahydropteroyltri-L-glutamate <=> L-Selenomethionine + Tetrahydropteroyltri-L-glutamate (R09365, EC 2.1.1.14). Catalysed by 5-methyltetrahydropteroyltriglutamate--homocysteine methyltransferase: LU290_06105.
- L-Selenomethionine <=> Selenomethionyl-tRNA(Met). ATP + L-Selenomethionine + tRNA(Met) <=> AMP + Diphosphate + Selenomethionyl-tRNA(Met) (R04773, EC 6.1.1.10). Catalysed by methionyl-tRNA synthetase: metG (LU290_06520).
- trans-3-Chloroallyl aldehyde <=> trans-3-Chloro-2-propene-1-ol. trans-3-Chloro-2-propene-1-ol + NAD+ <=> trans-3-Chloroallyl aldehyde + NADH + H+ (R05233, EC 1.1.1.1). Catalysed by S-(hydroxymethyl)glutathione dehydrogenase / alcohol dehydrogenase: LU290_00830.
- cis-3-Chloroallyl aldehyde <=> cis-3-Chloro-2-propene-1-ol. cis-3-Chloro-2-propene-1-ol + NAD+ <=> cis-3-Chloroallyl aldehyde + NADH + H+ (R05234, EC 1.1.1.1). Catalysed by S-(hydroxymethyl)glutathione dehydrogenase / alcohol dehydrogenase: LU290_00830.
- L-Allothreonine <=> Glycine. L-Allothreonine <=> Glycine + Acetaldehyde (R06171, EC 4.1.2.48). Catalysed by threonine aldolase: LU290_01860.
- 2-Fluorobenzoate <=> 2-Fluorocyclohexadiene-cis,cis-1,2-diol-1-carboxylate. 2-Fluorobenzoate + NADH + H+ + Oxygen <=> 2-Fluorocyclohexadiene-cis,cis-1,2-diol-1-carboxylate + NAD+ (R08100, EC 1.14.12.10). Catalysed by benzoate/toluate 1,2-dioxygenase subunit alpha: benA; benzoate/toluate 1,2-dioxygenase subunit beta: benB; benzoate/toluate 1,2-dioxygenase reductase component: LU290_09625.
- 3-Fluorobenzoate <=> 5-Fluorocyclohexadiene-cis,cis-1,2-diol-1-carboxylate. 3-Fluorobenzoate + NADH + H+ + Oxygen <=> 5-Fluorocyclohexadiene-cis,cis-1,2-diol-1-carboxylate + NAD+ (R08109, EC 1.14.12.10). Catalysed by benzoate/toluate 1,2-dioxygenase subunit alpha: benA; benzoate/toluate 1,2-dioxygenase subunit beta: benB; benzoate/toluate 1,2-dioxygenase reductase component: LU290_09625.
- 5-Fluorocyclohexadiene-cis,cis-1,2-diol-1-carboxylate <=> 4-Fluorocatechol. 5-Fluorocyclohexadiene-cis,cis-1,2-diol-1-carboxylate + NAD+ <=> 4-Fluorocatechol + NADH + CO2 + H+ (R08112, EC 1.3.1.25). Catalysed by dihydroxycyclohexadiene carboxylate dehydrogenase: LU290_09610.
- 4-Fluorocatechol <=> 3-Fluoro-cis,cis-muconate. 4-Fluorocatechol + Oxygen <=> 3-Fluoro-cis,cis-muconate (R08115, EC 1.13.11.1). Catalysed by catechol 1,2-dioxygenase: catA.
- 3-Fluoro-cis,cis-muconate <=> 4-Fluoromuconolactone (R08116, EC 5.5.1.1). Catalysed by muconate cycloisomerase: LU290_09650.
- 4-Fluorobenzoate <=> 4-Fluorocyclohexadiene-cis,cis-1,2-diol-1-carboxylate. 4-Fluorobenzoate + NADH + H+ + Oxygen <=> 4-Fluorocyclohexadiene-cis,cis-1,2-diol-1-carboxylate + NAD+ (R08110, EC 1.14.12.10). Catalysed by benzoate/toluate 1,2-dioxygenase subunit alpha: benA; benzoate/toluate 1,2-dioxygenase subunit beta: benB; benzoate/toluate 1,2-dioxygenase reductase component: LU290_09625.
- 4-Fluorocyclohexadiene-cis,cis-1,2-diol-1-carboxylate <=> 4-Fluorocatechol. 4-Fluorocyclohexadiene-cis,cis-1,2-diol-1-carboxylate + NAD+ <=> 4-Fluorocatechol + NADH + CO2 + H+ (R08113, EC 1.3.1.25). Catalysed by dihydroxycyclohexadiene carboxylate dehydrogenase: LU290_09610.
- (S)-2-Aminobutanoate <=> 2-Oxobutanoate. (S)-2-Aminobutanoate + 2-Oxoglutarate <=> 2-Oxobutanoate + L-Glutamate (R10991, EC 2.6.1.42). Catalysed by branched-chain amino acid aminotransferase: LU290_04470.
- (S)-2-Aminobutanoate <=> gamma-L-Glutamyl-L-2-aminobutyrate. ATP + L-Glutamate + (S)-2-Aminobutanoate <=> ADP + Orthophosphate + gamma-L-Glutamyl-L-2-aminobutyrate (R10993, EC 6.3.2.2). Catalysed by glutamate---cysteine ligase: gshA.
- gamma-L-Glutamyl-L-2-aminobutyrate <=> Ophthalmate. ATP + gamma-L-Glutamyl-L-2-aminobutyrate + Glycine <=> ADP + Orthophosphate + Ophthalmate (R10994, EC 6.3.2.3). Catalysed by glutathione synthase: gshB.
- H. pylori KDO2-lipid IVA <=> Stearoyl-KDO2-lipid IVA. Octadecanoyl-[acyl-carrier protein] + H. pylori KDO2-lipid IVA <=> Stearoyl-KDO2-lipid IVA + Acyl-carrier protein (R12193, EC 2.3.1.-). Catalysed by Kdo2-lipid IVA lauroyltransferase/acyltransferase: LU290_06145.
- Acyl-[acyl-carrier protein] + Malonyl-[acyl-carrier protein] <=> 3-Oxoacyl-[acyl-carrier protein] + CO2 + Acyl-carrier protein (R02768, EC 2.3.1.179, 2.3.1.41). Catalysed by 3-oxoacyl-[acyl-carrier-protein] synthase I: LU290_09385; 3-oxoacyl-[acyl-carrier-protein] synthase II: fabF.

Other genes on the map
- ccoN (LU290_02705): cytochrome-c oxidase, cbb3-type subunit I [K00404; EC 7.1.1.9]
- ccoO (LU290_02710): cytochrome-c oxidase, cbb3-type subunit II [K00405]
- ccoP (LU290_02720): cytochrome-c oxidase, cbb3-type subunit III [K00406]
- LU290_02715: cbb3-type cytochrome c oxidase subunit 3 [K00407]
- petA (LU290_06490): ubiquinol-cytochrome c reductase iron-sulfur subunit [K00411; EC 7.1.1.8]
- LU290_06495: cytochrome bc complex cytochrome b subunit [K00412]
- LU290_06500: cytochrome c1 [K00413]
- cydX (LU290_03605): cytochrome bd-I oxidase subunit CydX [K00424; EC 7.1.1.7]
- LU290_08285: fatty acid desaturase [K00507; EC 1.14.19.1]
- atpB (LU290_01605): F0F1 ATP synthase subunit [K02108]
- atpE (LU290_01610): F0F1 ATP synthase subunit [K02110]
- atpA (LU290_01625): F0F1 ATP synthase subunit alpha [K02111; EC 7.1.2.2, 7.2.2.1]
- atpD (LU290_01635): F0F1 ATP synthase subunit beta [K02112; EC 7.1.2.2, 7.2.2.1]
- LU290_01620: F0F1 ATP synthase subunit delta [K02113]
- LU290_01640: F0F1 ATP synthase subunit epsilon [K02114]
- atpG (LU290_01630): F0F1 ATP synthase subunit gamma [K02115]
- LU290_09550: penicillin-binding protein 2 [K03587; EC 3.4.16.4]
- mtgA (LU290_06680): monofunctional biosynthetic peptidoglycan transglycosylase [K03814; EC 2.4.99.28]
- mrcB (LU290_02385): penicillin-binding protein 1B [K05365; EC 2.4.99.28, 3.4.16.4]
- LU290_08400: PBP1A family penicillin-binding protein [K05366; EC 2.4.99.28, 3.4.16.4]
- mrdA (LU290_06470): penicillin-binding protein 2 [K05515; EC 3.4.16.4]
- LU290_08100: D-alanyl-D-alanine carboxypeptidase [K07258; EC 3.4.16.4]
- dacB (LU290_06320): D-alanyl-D-alanine carboxypeptidase/D-alanyl-D-alanine-endopeptidase [K07259; EC 3.4.16.4, 3.4.21.-]
- LU290_05690: M15 family metallopeptidase [K07260; EC 3.4.17.14]
- LU290_06695: alpha-hydroxy-acid oxidizing protein [K29125; EC 1.1.5.15]

Modules complete in this genome
- Valine/isoleucine biosynthesis, pyruvate => valine / 2-oxobutanoate => isoleucine (M00019)
- Serine biosynthesis, glycerate-3P => serine (M00020)
- Cysteine biosynthesis, serine => cysteine (M00021)
- Tryptophan biosynthesis, chorismate => tryptophan (M00023)
- Phenylalanine biosynthesis, chorismate => phenylpyruvate => phenylalanine (M00024)
- Histidine biosynthesis, PRPP => histidine (M00026)
- Ornithine biosynthesis, glutamate => ornithine (M00028)
- De novo purine biosynthesis, PRPP + glutamine => IMP (M00048)
- Adenine ribonucleotide biosynthesis, IMP => ADP,ATP (M00049)
- Guanine ribonucleotide biosynthesis, IMP => GDP,GTP (M00050)
- Pyrimidine ribonucleotide biosynthesis, UMP => UDP/UTP,CDP/CTP (M00052)
- Cytochrome c oxidase, cbb3-type (M00156)
- Deoxyribonucleotide biosynthesis, ADP/GDP/CDP/UDP => dATP/dGTP/dCTP/dUTP (M00053)
- beta-Oxidation, acyl-CoA synthesis (M00086)
- CMP-KDO biosynthesis, ribulose-5P => CMP-KDO (M00063)
- Cytochrome bd ubiquinol oxidase (M00153)
- Histidine degradation, histidine => N-formiminoglutamate => glutamate (M00045)
- NADH:quinone oxidoreductase, prokaryotes (M00144)
- Succinate dehydrogenase, prokaryotes (M00149)
- Citrate cycle, first carbon oxidation, oxaloacetate => 2-oxoglutarate (M00010)
- Citrate cycle, second carbon oxidation, 2-oxoglutarate => oxaloacetate (M00011)
- Glyoxylate cycle (M00012)
- Gluconeogenesis, oxaloacetate => fructose-6P (M00003)
- PRPP biosynthesis, ribose-5P => PRPP (M00005)
- Glutathione biosynthesis, glutamate => glutathione (M00118)
- Pentose phosphate pathway, non-oxidative phase, fructose-6P => ribose-5P (M00007)
- Citrate cycle (TCA cycle, Krebs cycle) (M00009)
- Proline biosynthesis, glutamate => proline (M00015)
- Lysine biosynthesis, succinyl-DAP pathway, aspartate => lysine (M00016)
- Threonine biosynthesis, aspartate => homoserine => threonine (M00018)
- Coenzyme A biosynthesis, pantothenate => CoA (M00120)
- Heme biosynthesis, plants and bacteria, glutamate => heme (M00121)
- Cytochrome bc1 complex respiratory unit (M00151)
- Betaine biosynthesis, choline => betaine (M00555)
- Glycine cleavage system (M00621)
- Benzoate degradation, benzoate => catechol / methylbenzoate => methylcatechol (M00551)
- Catechol ortho-cleavage, catechol => 3-oxoadipate (M00568)
- Isoleucine biosynthesis, threonine => 2-oxobutanoate => isoleucine (M00570)
- F-type ATPase, prokaryotes and chloroplasts (M00157)
- Leucine biosynthesis, 2-oxoisovalerate => 2-oxoisocaproate (M00432)
- Fatty acid biosynthesis, elongation (M00083)
- Pyruvate oxidation, pyruvate => acetyl-CoA (M00307)
- Phosphatidylethanolamine (PE) biosynthesis, PA => PS => PE (M00093)
- Arginine biosynthesis, ornithine => arginine (M00844)
- Siroheme biosynthesis, glutamyl-tRNA => siroheme (M00846)
- Lipoic acid biosynthesis, plants and bacteria, octanoyl-ACP => dihydrolipoyl-E2/H (M00881)
- Pyrimidine deoxyribonucleotide biosynthesis, UDP => dTTP (M00938)
- Proline degradation, proline => glutamate (M00970)
- UDP-GlcNAc biosynthesis, prokaryotes, Fru-6P => UDP-GlcNAc (M00909)
- UDP-MurNAc biosynthesis, Fru-6P => UDP-MurNAc (M00995)
- PreQ1 biosynthesis, GTP => 7-Aminomethyl-7-deazaguanine (M00988)
- UDP-MurNAc biosynthesis, anhMurNAc => UDP-MurNAc (M00996)
- UDP-Galf biosynthesis, UDP-Glc => UDP-Galf (M01004)
- Methylcitrate cycle (M00982)
